Folate biosynthesis in Desulfobacterium autotrophicum (strain ATCC 43914 / DSM 3382 / HRM2)
Subsystem of Path2Models BMID000000140781, a genome-scale metabolic model of Desulfobacterium autotrophicum (strain ATCC 43914 / DSM 3382 / HRM2). It holds 19 reactions and 18 genes.
The model assigns no subsystems; reactions are grouped by the KEGG pathway of their KEGG reaction, so a group may be only a fragment of its pathway. Arrows are two-way because the pipeline did not curate directions.

- H(+) + NADH(2-) + folate ⇌ dihydrofolate(2-) + NAD(+) in the intracellular. dihydrofolate:NAD+ oxidoreductase (EC 1.5.1.3), encoded by HRM2_08780.
- H(+) + NADH(2-) + dihydrofolate(2-) ⇌ (6S)-5,6,7,8-tetrahydrofolate + NAD(+) in the intracellular. 5,6,7,8-tetrahydrofolate:NAD+ oxidoreductase (EC 1.5.1.3), encoded by HRM2_08780.
- 2 H(+) + 2 NADH(2-) + folate ⇌ (6S)-5,6,7,8-tetrahydrofolate + 2 NAD(+) in the intracellular. 5,6,7,8-tetrahydrofolate:NAD+ oxidoreductase (EC 1.5.1.3), encoded by HRM2_08780.
- H(+) + dihydrofolate(2-) + NADPH ⇌ NADP(+) + (6S)-5,6,7,8-tetrahydrofolate in the intracellular. 5,6,7,8-tetrahydrofolate:NADP+ oxidoreductase (EC 1.5.1.3), encoded by HRM2_08780 or MetaCyc_GHLR_878_MONOMER.
- H(+) + NADPH + folate ⇌ dihydrofolate(2-) + NADP(+) in the intracellular. dihydrofolate:NADP+ oxidoreductase (EC 1.5.1.3), encoded by HRM2_08780.
- H(+) + dihydrofolate(2-) + ADP + phosphate ⇌ ATP + L-glutamate + 7,8-dihydropteroate in the intracellular. 7,8-dihydropteroate:L-glutamate ligase (ADP-forming) (EC 6.3.2.12, 6.3.2.17), encoded by HRM2_17030 or MetaCyc_GHLR_1703_MONOMER.
- 2-Amino-4-hydroxy-6-hydroxymethyl-7,8-dihydropteridine diphosphate + 4-aminobenzoate ⇌ diphosphate(3-) + 7,8-dihydropteroate in the intracellular. 2-amino-4-hydroxy-6-hydroxymethyl-7,8-dihydropteridine-diphosphate:4-aminobenzoate 2-amino-4-hydroxydihydropteridine-6-methenyltransferase (EC 2.5.1.15), encoded by HRM2_05050 or MetaCyc_GHLR_505_MONOMER.
- H2O + 7,8-dihydropteroate ⇌ 4-aminobenzoate + 2-amino-6-(hydroxymethyl)-7,8-dihydropteridin-4-ol in the intracellular. 2-amino-4-hydroxy-6-hydroxymethyl-7,8-dihydropteridine:4-aminobenzoate 2-amino-4-hydroxydihydropteridine-6-methenyltransferase (EC 2.5.1.15), encoded by HRM2_05050.
- H(+) + 2-Amino-4-hydroxy-6-hydroxymethyl-7,8-dihydropteridine diphosphate + AMP ⇌ ATP + 2-amino-6-(hydroxymethyl)-7,8-dihydropteridin-4-ol in the intracellular. ATP:2-amino-4-hydroxy-6-hydroxymethyl-7,8-dihydropteridine 6'-pyrophosphotransferase (EC 2.7.6.3), encoded by HRM2_27520 or MetaCyc_GHLR_2751_MONOMER.
- H(+) + pyruvate + 4-aminobenzoate ⇌ 4-amino-4-deoxychorismate(1-) in the intracellular. 4-amino-4-deoxychorismate pyruvate-lyase (EC 4.1.3.38), encoded by MetaCyc_GHLR_3299_MONOMER.
- chorismate(2-) + L-glutamine zwitterion ⇌ 4-amino-4-deoxychorismate(1-) + L-glutamate in the intracellular. chorismate:L-glutamine aminotransferase (EC 2.6.1.85), encoded by HRM2_08090 or MetaCyc_GHLR_809_MONOMER or MetaCyc_GHLR_1769_MONOMER.
- Tetrahydrofolyl-[Glu](n) + ATP + L-glutamate ⇌ Tetrahydrofolyl-[Glu](n) + ADP + phosphate in the intracellular. Tetrahydrofolyl-[Glu](n):L-glutamate gamma-ligase (ADP-forming) (EC 6.3.2.17), encoded by HRM2_17030.
- ATP + (6S)-5,6,7,8-tetrahydrofolate + L-glutamate ⇌ a tetrahydrofolate-glutamate + ADP + phosphate in the intracellular. Tetrahydrofolate:L-glutamate gamma-ligase (ADP-forming) (EC 6.3.2.17), encoded by HRM2_17030.
- H2O + GTP ⇌ diphosphate(3-) + cyclic pyranopterin monophosphate hydrate in the intracellular. GTP 8,9-lyase (cyclic pyranopterin monophosphate-forming) (EC 4.1.99.18), encoded by HRM2_09240 or HRM2_14270 or HRM2_35970.
- 2 H(+) + 2 NADPH + folate ⇌ 2 NADP(+) + (6S)-5,6,7,8-tetrahydrofolate in the intracellular. 5,6,7,8-tetrahydrofolate:NADP+ oxidoreductase (EC 1.5.1.3), encoded by HRM2_08780.
- 3 H(+) + 7-cyano-7-deazaguanine + 2 NADPH ⇌ 7-ammoniomethyl-7-deazaguanine + 2 NADP(+) in the intracellular. 7-aminomethyl-7-carbaguanine:NADP+ oxidoreductase (EC 1.7.1.13), no gene assigned.
- 3 H2O + 7,8-dihydroneopterin 3'-triphosphate(4-) ⇌ 2 H(+) + 3 phosphate + 7,8-dihydroneopterin in the intracellular. 2-Amino-4-hydroxy-6-(erythro-1,2,3-trihydroxypropyl) dihydropteridine triphosphate phosphohydrolase (alkaline optimum) (EC 3.1.3.1), encoded by HRM2_01880.
- H(+) + triphosphate(4-) + 6-pyruvoyl-5,6,7,8-tetrahydropterin ⇌ H(+) + 7,8-dihydroneopterin 3'-triphosphate(4-) in the intracellular. 2-amino-4-hydroxy-6-(erythro-1,2,3-trihydroxypropyl) dihydropteridine triphosphate lyase (EC 4.2.3.12), encoded by HRM2_11440 or MetaCyc_GHLR_1144_MONOMER.
- H(+) + H2O + 7,8-dihydroneopterin 3'-triphosphate(4-) ⇌ 2 H(+) + 6-carboxy-5,6,7,8-tetrahydropterin + triphosphate(4-) + acetaldehyde in the intracellular. 7,8-dihydroneopterin 3'-triphosphate acetaldehyde-lyase (6-carboxy-5,6,7,8-tetrahydropterin and triphosphate-forming) (EC 4.1.2.50), encoded by HRM2_11440.

Genes: HRM2_08780, MetaCyc_GHLR_878_MONOMER, HRM2_08090, MetaCyc_GHLR_809_MONOMER, MetaCyc_GHLR_1769_MONOMER, HRM2_17030, MetaCyc_GHLR_1703_MONOMER, HRM2_05050, MetaCyc_GHLR_505_MONOMER, HRM2_27520, MetaCyc_GHLR_2751_MONOMER, HRM2_01880, HRM2_11440, MetaCyc_GHLR_1144_MONOMER, HRM2_09240, HRM2_14270, HRM2_35970, MetaCyc_GHLR_3299_MONOMER